Cardiolipin Biosynthesis CL(22:5(7Z,10Z,13Z,16Z,19Z)/16:0/22:6(4Z,7Z,10Z,13Z,16Z,19Z)/20:2(11Z,14Z)) (SMP0234179)

Organism: Homo sapiens
Category: Metabolite Pathway / Metabolic

Summary:
Cardiolipin (CL) is an important component of the inner mitochondrial membrane where it constitutes about 20% of the total lipid composition. It is essential for the optimal function of numerous enzymes that are involved in mitochondrial energy metabolism (Wikipedia). Cardiolipin biosynthesis occurs mainly in the mitochondria, but there also exists an alternative synthesis route for CDP-diacylglycerol that takes place in the endoplasmic reticulum. This second route may supplement this pathway. All membrane-localized enzymes are coloured dark green in the image. First, dihydroxyacetone phosphate (or glycerone phosphate) from glycolysis is used by the cytosolic enzyme glycerol-3-phosphate dehydrogenase [NAD(+)] to synthesize sn-glycerol 3-phosphate. Second, the mitochondrial outer membrane enzyme glycerol-3-phosphate acyltransferase esterifies an acyl-group to the sn-1 position of sn-glycerol 3-phosphate to form 1-acyl-sn-glycerol 3-phosphate (lysophosphatidic acid or LPA). Third, the enzyme 1-acyl-sn-glycerol-3-phosphate acyltransferase converts LPA into phosphatidic acid (PA or 1,2-diacyl-sn-glycerol 3-phosphate) by esterifying an acyl-group to the sn-2 position of the glycerol backbone. PA is then transferred to the inner mitochondrial membrane to continue cardiolipin synthesis. Fourth, magnesium-dependent phosphatidate cytidylyltransferase catalyzes the conversion of PA into CDP-diacylglycerol. Fifth, CDP-diacylglycerol--glycerol-3-phosphate 3-phosphatidyltransferase synthesizes phosphatidylglycerophosphate (PGP). Sixth, phosphatidylglycerophosphatase and protein-tyrosine phosphatase dephosphorylates PGP to form phosphatidylglycerol (PG). Last, cardiolipin synthase catalyzes the synthesis of cardiolipin by transferring a phosphatidyl group from a second CDP-diacylglycerol to PG. It requires a divalent metal cation cofactor.

Proteins:
Glycerol-3-phosphate dehydrogenase [NAD(+)], cytoplasmic (GPD1, P21695); 1-Acyl-sn-glycerol-3-phosphate acyltransferase epsilon (AGPAT5, Q9NUQ2); Phosphatidate cytidylyltransferase 2 (CDS2, O95674); CDP-diacylglycerol--glycerol-3-phosphate 3-phosphatidyltransferase, mitochondrial (PGS1, Q32NB8); Phosphatidylglycerophosphatase and protein-tyrosine phosphatase 1 (PTPMT1, Q8WUK0); Cardiolipin synthase (CRLS1, Q9UJA2); Glycerol-3-phosphate acyltransferase

Genes in the diagram:
GPAM

Metabolites:
CDP-DG(22:5(7Z,10Z,13Z,16Z,19Z)/16:0); CDP-DG(22:6(4Z,7Z,10Z,13Z,16Z,19Z)/20:2(11Z,14Z)); Clupanodonoyl-CoA; Coenzyme A; Cytidine monophosphate; Cytidine triphosphate; Dihydroxyacetone phosphate; Glycerol 3-phosphate; Hydrogen Ion; LysoPA(22:5(7Z,10Z,13Z,16Z,19Z)/0:0); NAD; NADH; PA(22:5(7Z,10Z,13Z,16Z,19Z)/16:0); PG(16:0/16:0); PGP(22:5(7Z,10Z,13Z,16Z,19Z)/16:0); Phosphate; Pyrophosphate; Water

Reactions among these elements:
1. Cytidine triphosphate + PA(22:5(7Z,10Z,13Z,16Z,19Z)/16:0) => Pyrophosphate + CDP-DG(22:5(7Z,10Z,13Z,16Z,19Z)/16:0); enzyme: Phosphatidate cytidylyltransferase 2 (CDS2)
2. Dihydroxyacetone phosphate + NADH => Glycerol 3-phosphate + NAD; enzyme: Glycerol-3-phosphate dehydrogenase [NAD(+)], cytoplasmic (GPD1)
3. CDP-DG(22:5(7Z,10Z,13Z,16Z,19Z)/16:0) + Glycerol 3-phosphate => PGP(22:5(7Z,10Z,13Z,16Z,19Z)/16:0) + Cytidine monophosphate; enzyme: CDP-diacylglycerol--glycerol-3-phosphate 3-phosphatidyltransferase, mitochondrial (PGS1)
4. Clupanodonoyl-CoA + Glycerol 3-phosphate => Coenzyme A + LysoPA(22:5(7Z,10Z,13Z,16Z,19Z)/0:0); enzyme: Glycerol-3-phosphate acyltransferase (GPAM)

References:
PMID 16678169, PMID 21173190, PMID 22409430, PMID 18238778, PMID 16460752, PMID 24549054, PMID 7772607, PMID 14702039, PMID 17974005